Selenocompound metabolism in Francisella tularensis subsp. novicida PA10-7858
Subsystem of 1386968.3 (emmamglass/PATHGENN), a genome-scale metabolic model of Francisella tularensis subsp. novicida PA10-7858. It holds 4 reactions and 15 genes.
The model file names no subsystems; reactions are grouped by the subsystem or pathway that their identifiers have in BiGG, VMH, KEGG or MetaCyc, so a group may be only a fragment of its pathway.
Identifiers like gfo:GFO_0376 are KEGG genes, often of other species, which seem to stand in for this genome's matching genes.

reaction | equation | compartment | EC | gene rule | PMID
Hydrogen selenide:NADP+ oxidoreductase | Selenite + 3 NADPH + 4 H+ ⇌ 3 H2O + 3 NADP + Selenide | cytosol | 1.8.1.-, 1.8.1.9 | gfo:GFO_0376 or ftn:FTN_0580 or pprf:DPRO_0920 or haly:HYG82_07210 or mkn:MKAN_27165 or cthm:CFE_1006 | -
Selenide,Water Dikinase | Selenide + H2O + ATP ⇌ Selenophosphate + Phosphate + AMP + H+ | cytosol | 2.7.9.3 | mlq:ASQ50_01170 | -
methaneselenol:NADP+ oxidoreductase | Methylselenic acid + 2 NADPH + 3 H+ ⇌ Methaneselenol + 2 H2O + 2 NADP | cytosol | 1.8.1.9 | gfo:GFO_0376 or ftn:FTN_0580 or pprf:DPRO_0920 or haly:HYG82_07210 or mkn:MKAN_27165 or cthm:CFE_1006 | -
ATP:selenate adenylyltransferase | Selenate + ATP ⇌ Adenylylselenate + PPi | cytosol | 2.7.7.4 | gbm:Gbem_1629 or ftd:AS84_1600 or arn:CGK93_17580 or bja:bll1475 or brk:CWS35_01960 or ftn:FTN_0927 or pmob:HG718_01310 or hna:Hneap_1498 | -

Genes: mlq:ASQ50_01170, gfo:GFO_0376, ftn:FTN_0580, pprf:DPRO_0920, haly:HYG82_07210, mkn:MKAN_27165, cthm:CFE_1006, gbm:Gbem_1629, ftd:AS84_1600, arn:CGK93_17580, bja:bll1475, brk:CWS35_01960, ftn:FTN_0927, pmob:HG718_01310, hna:Hneap_1498